Nitrogen cycle - Chromobacterium vaccinii
KEGG pathway cvc01310
Organism: Chromobacterium vaccinii (Prokaryotes > Bacteria > Betaproteobacteria > Chromobacterium)
Derived from the reference map by orthology, which does not show that the pathway is active here.
Only part of this genome's gene assignments is listed here.
Class: Pathway map

This map is essentially the same as map00910 Nitrogen metabolism, but an emphasis here is how chemical compounds are transformed as a biogeochemical cycle and how different microorganisms are involved in specific transformation processes represented by KEGG module M numbers. They include: nitrogen fixation of converting atmospheric nitrogen to ammonia by diazotrophs, such as Rhizobium and Klebsiella, nitrification or oxidation of ammonia to nitrite and nitrate by denitrifying bacteria, such as Nitrosospira, denitrification or reduction of nitrate ultimately to molecular nitrogen by denitrifying bacteria, such as Pseudomonas, dissimilatory nitrate reduction from nitrate to ammonia by many bacteria including Enterobacteria, and annamox or anaerobic ammonium oxidation for conversion of nitrite and ammonium ion directly to molecular nitrogen by certain Planctomycetota. In the nitrogen cycle, eukaryotes are involved only in the energy-consuming assimilatory nitrate reduction. More details of organism groups responsible for each transformation step can be viewed from Taxonomy mapping.

Assimilatory nitrate reduction, nitrate => ammonia (module M00531, complete in this genome)
Step 1: Nitrate => Nitrite. Nitrite + Acceptor + H2O <=> Nitrate + Reduced acceptor (R00798, EC 1.7.99.-). Catalysed by nitrate reductase / nitrite oxidoreductase, alpha subunit: BKX93_03545; nitrate reductase / nitrite oxidoreductase, beta subunit: BKX93_03540; nitrate reductase gamma subunit: BKX93_03530.
Step 2: Nitrite => Ammonia. Ammonia + 3 NAD+ + 2 H2O <=> Nitrite + 3 NADH + 3 H+ (R00787, EC 1.7.1.4). Catalysed by nitrite reductase [NAD(P)H] small subunit: BKX93_01120; nitrite reductase [NAD(P)H] large subunit: BKX93_01115. Alternatively: Ammonia + 3 NADP+ + 2 H2O <=> Nitrite + 3 NADPH + 3 H+ (R00789, EC 1.7.1.4). Catalysed by nitrite reductase [NAD(P)H] small subunit: BKX93_01120; nitrite reductase [NAD(P)H] large subunit: BKX93_01115.

Denitrification, nitrate => nitrogen (module M00529, partly present)
Step 1: Nitrate => Nitrite. Reaction R00798 (BKX93_03545, BKX93_03540, BKX93_03530), as in step 1 of module M00531.
Step 2: Nitrite => Nitric oxide. Nitric oxide + H2O + Ferricytochrome c <=> Nitrite + Ferrocytochrome c + H+ (R00783, EC 1.7.2.1). Catalysed by nitrite reductase (NO-forming): BKX93_00265. Alternatively: Nitric oxide + H2O + Oxidized azurin <=> Nitrite + Reduced azurin + H+ (R00785, EC 1.7.2.1). Catalysed by nitrite reductase (NO-forming): BKX93_00265.
Step 3: Nitric oxide => Nitrous oxide. 2 Nitric oxide + 2 Ferrocytochrome c + 2 H+ <=> Nitrous oxide + 2 Ferricytochrome c + H2O (R00294, EC 1.7.2.5). Catalysed by nitric oxide reductase subunit B: BKX93_08220.
Step 4: Nitrous oxide => Nitrogen. Reaction R02804.

Further reactions
- Nitrate => Nitrite. Nitrate + Hydroquinone <=> Nitrite + Quinone + H2O (R09497, EC 1.7.5.1). Catalysed by nitrate reductase / nitrite oxidoreductase, alpha subunit: BKX93_03545; nitrate reductase / nitrite oxidoreductase, beta subunit: BKX93_03540; nitrate reductase gamma subunit: BKX93_03530.

Modules complete in this genome
- Assimilatory nitrate reduction, nitrate => ammonia (M00531)
